Glucosinolate biosynthesis in an organism or community that the file does not name
Subsystem of 1496.32061.PATRIC.KEGGprot.bhi (csbl/cdifficile_diet_interactions), a genome-scale metabolic model of an organism or community that the file does not name. It holds 6 reactions and 1 gene.
The model file names no subsystems; reactions are grouped by the subsystem or pathway that their identifiers have in BiGG, VMH, KEGG or MetaCyc, so a group may be only a fragment of its pathway.
The model names genes by KEGG entries, such as cdf:CD630_09900. These are probably homologs, not this organism's own genes.

- 2-(2'-Methylthio)ethylmalate <-> 3-(2'-Methylthio)ethylmalate in the cytosol. 2-(2'-methylthio)ethylmalate hydroxymutase (EC 5.4.4.-), encoded by cdf:CD630_09900.
- 2-(7'-Methylthio)heptylmalate <-> 3-(7'-Methylthio)heptylmalate in the cytosol. 2-(3'-methylthio)heptylmalate hydroxymutase (EC 5.4.4.-), encoded by cdf:CD630_09900.
- 2-(4'-Methylthio)butylmalate <-> 3-(4'-Methylthio)butylmalate in the cytosol. 2-(3'-methylthio)butylmalate hydroxymutase (EC 5.4.4.-), encoded by cdf:CD630_09900.
- 2-(5'-Methylthio)pentylmalate <-> 3-(5'-Methylthio)pentylmalate in the cytosol. 2-(3'-methylthio)pentylmalate hydroxymutase (EC 5.4.4.-), encoded by cdf:CD630_09900.
- 2-(6'-Methylthio)hexylmalate <-> 3-(6'-Methylthio)hexylmalate in the cytosol. 2-(3'-methylthio)hexylmalate hydroxymutase (EC 5.4.4.-), encoded by cdf:CD630_09900.
- 2-(3'-Methylthio)propylmalate <-> 3-(3'-Methylthio)propylmalate in the cytosol. 2-(3'-methylthio)propylmalate hydroxymutase (EC 5.4.4.-), encoded by cdf:CD630_09900.